Butanoate metabolism in an organism or community that the file does not name
Subsystem of BPE_RA5 (Devlin-Moyer/macaw), a genome-scale metabolic model of an organism or community that the file does not name. It holds 11 reactions and 27 genes.

reaction | equation | compartment | EC | gene rule | PMID
(R)-Malate:NAD+ oxidoreductase (decarboxylating) | NAD+ + (R)-Malate <=> NADH + CO2 + Pyruvate + H+ | system | 1.1.1.83 | BP2291 | -
Maleate cis-trans-isomerase | Maleic acid <=> Fumarate | system | 5.2.1.1 | BP0579 or BP1955 or BP3498 | -
butanoyl-CoA:phosphate butanoyltransferase | Orthophosphate + Butanoyl-CoA <=> CoA + Butanoylphosphate | system | 2.3.1.19 | BP1004 | -
butanoyl-CoA:acetate CoA-transferase | Acetate + Butanoyl-CoA <=> Acetyl-CoA + Butanoic acid | system | 2.8.3.8 | BP1789 | -
(R)-Acetoin:NAD+ oxidoreductase | NADH + H+ + Diacetyl => NAD+ + (R)-Acetoin | system | 1.1.1.303 | BP2554 or BP2854 or BP1128 or BP2841 or BP1785 or BP1672 or BP1668 or BP0859 or BP0229 or BP1923 or BP0464 or BP2454 or BP1645 or BP0466 or BP0813 or BP1581 | -
(R,R)-Butane-2,3-diol:NAD+ oxidoreductase | NAD+ + (R,R)-Butane-2,3-diol <=> NADH + H+ + (R)-Acetoin | system | 1.1.1.4 | BP2554 or BP2854 or BP1128 or BP2841 or BP1785 or BP1672 or BP1668 or BP0859 or BP0229 or BP1923 or BP0464 or BP2454 or BP1645 or BP0466 or BP0813 or BP1581 | -
meso-2,3-butanediol:NAD+ oxidoreductase [(R)-acetoin forming] | NAD+ + meso-2,3-Butanediol <=> NADH + H+ + (R)-Acetoin | system | 1.1.1.- | BP2554 or BP2854 or BP1128 or BP2841 or BP1785 or BP1672 or BP1668 or BP0859 or BP0229 or BP1923 or BP0464 or BP1222 or BP2454 or BP1645 or BP0466 or BP2726 or BP0813 or BP1581 or BP1686 | -
(S,S)-Butane-2,3-diol:NAD+ oxidoreductase | NAD+ + (S,S)-Butane-2,3-diol <=> NADH + H+ + (S)-Acetoin | system | 1.1.1.76 | BP2554 or BP2854 or BP1128 or BP2841 or BP1785 or BP1672 or BP1668 or BP0859 or BP0229 or BP1923 or BP0464 or BP1222 or BP2454 or BP1645 or BP0466 or BP2726 or BP0813 or BP1581 or BP1686 | -
rxn06858 | H2O + Poly-beta-hydroxybutyrate <=> (R)-3-((R)-3-Hydroxybutanoyloxy)butanoate + Poly[(R)-3-hydroxybutanoate]x | system | 3.1.1.75 | BP3580 | -
(S)-acetoin:NAD+ oxidoreductase | NADH + H+ + Diacetyl => NAD+ + (S)-Acetoin | system | 1.1.1.304 | BP2554 or BP2854 or BP1128 or BP2841 or BP1785 or BP1672 or BP1668 or BP0859 or BP0229 or BP1923 or BP0464 or BP1222 or BP2454 or BP1645 or BP0466 or BP2726 or BP0813 or BP1581 or BP1686 | -
succinate-semialdehyde:NADP+ oxidoreductase (CoA-acylating) | NADPH + H+ + Succinyl-CoA <=> NADP+ + CoA + Succinate semialdehyde | system | 1.2.1.76 | BP0919 | -